SRR9220675.asm1 (Gibbons-Lab/2021_microbiome_course_data): Terpenoid backbone biosynthesis
Organism: an organism or community that the file does not name
5 reactions and 2 genes.
The model file names no subsystems; reactions are grouped by the subsystem or pathway that their identifiers have in BiGG, VMH, KEGG or MetaCyc, so a group may be only a fragment of its pathway.

1. Geranylgeranyltranstransferase, EC 2.5.1.81
   Geranylgeranyl diphosphate + Isopentenyl diphosphate → All trans Pentaprenyl diphosphate + Diphosphate  (cytosol)
   Genes: k141_94_17

2. Trans pentaprenyltranstransferase, EC 2.5.1.-
   Isopentenyl diphosphate + All trans Pentaprenyl diphosphate → All trans Hexaprenyl diphosphate + Diphosphate  (cytosol)
   Genes: k141_94_17

3. Hydroxymethylglutaryl-CoA lyase, EC 4.1.3.4
   Hydroxymethylglutaryl CoA → Acetoacetate + Acetyl-CoA  (cytosol)

4. MECDPDH4E
   2-C-methyl-D-erythritol 2,4-cyclodiphosphate + Reduced ferredoxin + H+ ⇌ Oxidized ferredoxin + 1-hydroxy-2-methyl-2-(E)-butenyl 4-diphosphate + H2O  (cytosol)
   Genes: k141_68_56

5. 2C-methyl-D-erythritol 2,4 cyclodiphosphate dehydratase
   2-C-methyl-D-erythritol 2,4-cyclodiphosphate + NADPH → 1-hydroxy-2-methyl-2-(E)-butenyl 4-diphosphate + H2O + NADP+  (cytosol)
   Genes: k141_68_56

Genes: k141_94_17, k141_68_56